AGORA2 Bacillus sp B jedd: Pentose phosphate pathway
Organism: Bacillus sp B jedd
19 reactions and 22 genes.

reaction | equation | compartment | EC | gene rule | PMID
Deoxyribokinase | ATP + 2-deoxy-D-ribose => 2-deoxy-D-ribose 5-phosphate(2-) + ADP + H+ | cytosol | 2.7.1.15 | BN1002_RS05875 or BN1002_RS15670 or BN1002_RS02610 | -
2-Deoxy-D-ribose-5-phosphate acetaldehyde-lyase | 2-deoxy-D-ribose 5-phosphate(2-) <=> Acetaldehyde + Glyceraldehyde 3-phosphate | cytosol | 4.1.2.4 | BN1002_RS22605 | -
Transaldolase | Glyceraldehyde 3-phosphate + Sedoheptulose 7-phosphate <=> D-Erythrose 4-phosphate + D-Fructose 6-phosphate | cytosol | 2.2.1.2 | BN1002_RS19870 | -
Sedoheptulose 1,7-bisphosphate D-glyceraldehyde-3-phosphate-lyase | Sedoheptulose 1,7-bisphosphate <=> Dihydroxyacetone phosphate + D-Erythrose 4-phosphate | cytosol | 4.1.2.13 | BN1002_RS19875 or BN1002_RS20820 | -
Transketolase | D-Erythrose 4-phosphate + D-xylulose 5-phosphate(2-) <=> D-Fructose 6-phosphate + Glyceraldehyde 3-phosphate | cytosol | 2.2.1.1 | BN1002_RS08415 or BN1002_RS16470 or BN1002_RS16475 | -
Transketolase | alpha-D-Ribose 5-phosphate + D-xylulose 5-phosphate(2-) <=> Glyceraldehyde 3-phosphate + Sedoheptulose 7-phosphate | cytosol | 2.2.1.1 | BN1002_RS08415 or BN1002_RS16470 or BN1002_RS16475 | -
ATPSedoheptulose 7-phosphate 1-phosphotransferase | ATP + Sedoheptulose 7-phosphate => ADP + H+ + Sedoheptulose 1,7-bisphosphate | cytosol | 2.7.1.11 | BN1002_RS14660 | -
2-Deoxy-D-Ribose 1-Phosphate 1, 5-Phosphomutase Ec:5.4.2.7 | 2-Deoxy-D-ribose 1-phosphate <=> 2-deoxy-D-ribose 5-phosphate(2-) | cytosol | 5.4.2.7 | BN1002_RS12415 | -
D-Glucono-1,5-lactone lactonohydrolase | Gluconolactone + H2O <=> D-gluconate + H+ | cytosol | 3.1.1.17 | BN1002_RS09040 | -
gluconokinase | ATP + D-gluconate => 6-Phospho-D-gluconate + ADP + H+ | cytosol | 2.7.1.12 | BN1002_RS19150 | -
Phosphogluconate Dehydrogenase | 6-Phospho-D-gluconate + NADP+ => CO2 + NADPH + D-ribulose 5-phosphate(2-) | cytosol | 1.1.1.351, 1.1.1.44 | (BN1002_RS18910 or BN1002_RS10910) or (BN1002_RS18910 or BN1002_RS10910) | -
Ribulose 5-Phosphate 3-Epimerase | D-ribulose 5-phosphate(2-) <=> D-xylulose 5-phosphate(2-) | cytosol | 5.1.3.1 | BN1002_RS07795 | -
Ribose-5-Phosphate Isomerase | alpha-D-Ribose 5-phosphate <=> D-ribulose 5-phosphate(2-) | cytosol | 5.3.1.6 | BN1002_RS05505 or BN1002_RS19785 | -
phosphogluconate dehydrogenase, NAD-dependent | 6-Phospho-D-gluconate + NAD+ => CO2 + NADH + D-ribulose 5-phosphate(2-) | cytosol | - | BN1002_RS10910 or BN1002_RS18910 | -
Glucose 6-Phosphate Dehydrogenase | D-Glucose 6-phosphate + NADP+ <=> 6-phospho-D-glucono-1,5-lactone + H+ + NADPH | cytosol | 1.1.1.363, 1.1.1.49 | BN1002_RS12610 | -
6-Phosphogluconolactonase | 6-phospho-D-glucono-1,5-lactone + H2O => 6-Phospho-D-gluconate + H+ | cytosol | 3.1.1.31 | BN1002_RS17250 | -
Phosphopentomutase | alpha-D-Ribose 1-phosphate <=> alpha-D-Ribose 5-phosphate | cytosol | 5.4.2.-, 5.4.2.2, 5.4.2.7 | BN1002_RS12415 | -
Phosphoribosylpyrophosphate Synthetase | ATP + alpha-D-Ribose 5-phosphate <=> AMP + H+ + 5-Phospho-alpha-D-ribose 1-diphosphate | cytosol | 2.7.6.1 | BN1002_RS21585 | -
Ribokinase | ATP + D-ribose => ADP + H+ + alpha-D-Ribose 5-phosphate | cytosol | 2.7.1.15 | BN1002_RS05875 or BN1002_RS02610 or BN1002_RS15670 | -

Genes: BN1002_RS05875, BN1002_RS15670, BN1002_RS02610, BN1002_RS22605, BN1002_RS19875, BN1002_RS20820, BN1002_RS09040, BN1002_RS12610, BN1002_RS18910, BN1002_RS10910, BN1002_RS19150, BN1002_RS14660, BN1002_RS17250, BN1002_RS12415, BN1002_RS21585, BN1002_RS07795, BN1002_RS05505, BN1002_RS19785, BN1002_RS19870, BN1002_RS08415, BN1002_RS16470, BN1002_RS16475